# Phosphatidylserine synthase 1 (gene PTDSS1, UniProt P48651, HMDBP02190, locus 8q22); also called PSS-1, PtdSer synthase 1, Serine-exchange enzyme I (part 9 of 14)

Organism: Homo sapiens

## Associated metabolites
PC(20:4(5Z,8Z,11Z,13E)+=O(15)/20:2(11Z,14Z)); PC(20:4(5Z,8Z,11Z,13E)+=O(15)/20:3(5Z,8Z,11Z)); PC(20:4(5Z,8Z,11Z,13E)+=O(15)/20:3(8Z,11Z,14Z)); PC(20:4(5Z,8Z,11Z,13E)+=O(15)/20:4(5Z,8Z,11Z,14Z)); PC(20:4(5Z,8Z,11Z,13E)+=O(15)/20:4(8Z,11Z,14Z,17Z)); PC(20:4(5Z,8Z,11Z,13E)+=O(15)/20:5(5Z,8Z,11Z,14Z,17Z)); PC(20:4(5Z,8Z,11Z,13E)+=O(15)/22:0); PC(20:4(5Z,8Z,11Z,13E)+=O(15)/22:1(13Z)); PC(20:4(5Z,8Z,11Z,13E)+=O(15)/22:2(13Z,16Z)); PC(20:4(5Z,8Z,11Z,13E)+=O(15)/22:4(7Z,10Z,13Z,16Z)); PC(20:4(5Z,8Z,11Z,13E)+=O(15)/22:5(4Z,7Z,10Z,13Z,16Z)); PC(20:4(5Z,8Z,11Z,13E)+=O(15)/22:5(7Z,10Z,13Z,16Z,19Z)); PC(20:4(5Z,8Z,11Z,13E)+=O(15)/22:6(4Z,7Z,10Z,13Z,16Z,19Z)); PC(20:4(5Z,8Z,11Z,13E)+=O(15)/24:0); PC(20:4(5Z,8Z,11Z,13E)+=O(15)/24:1(15Z)); PC(20:4(5Z,8Z,11Z,13E)+=O(15)/2:0); PC(20:4(5Z,8Z,11Z,13E)+=O(15)/DiMe(11,3)); PC(20:4(5Z,8Z,11Z,13E)+=O(15)/DiMe(11,5)); PC(20:4(5Z,8Z,11Z,13E)+=O(15)/DiMe(13,5)); PC(20:4(5Z,8Z,11Z,13E)+=O(15)/DiMe(9,3)); PC(20:4(5Z,8Z,11Z,13E)+=O(15)/DiMe(9,5)); PC(20:4(5Z,8Z,11Z,13E)+=O(15)/P-16:0); PC(20:4(5Z,8Z,11Z,13E)+=O(15)/P-18:0); PC(20:4(5Z,8Z,11Z,13E)+=O(15)/P-18:1(11Z)); PC(20:4(5Z,8Z,11Z,13E)+=O(15)/P-18:1(9Z)); PC(20:4(5Z,8Z,11Z,13E)-OH(15S)/14:0); PC(20:4(5Z,8Z,11Z,13E)-OH(15S)/14:1(9Z)); PC(20:4(5Z,8Z,11Z,13E)-OH(15S)/15:0); PC(20:4(5Z,8Z,11Z,13E)-OH(15S)/16:0); PC(20:4(5Z,8Z,11Z,13E)-OH(15S)/16:1(9Z)); PC(20:4(5Z,8Z,11Z,13E)-OH(15S)/17:0); PC(20:4(5Z,8Z,11Z,13E)-OH(15S)/18:0); PC(20:4(5Z,8Z,11Z,13E)-OH(15S)/18:1(11Z)); PC(20:4(5Z,8Z,11Z,13E)-OH(15S)/18:1(9Z)); PC(20:4(5Z,8Z,11Z,13E)-OH(15S)/18:2(9Z,12Z)); PC(20:4(5Z,8Z,11Z,13E)-OH(15S)/18:3(6Z,9Z,12Z)); PC(20:4(5Z,8Z,11Z,13E)-OH(15S)/18:3(9Z,12Z,15Z)); PC(20:4(5Z,8Z,11Z,13E)-OH(15S)/18:4(6Z,9Z,12Z,15Z)); PC(20:4(5Z,8Z,11Z,13E)-OH(15S)/20:0); PC(20:4(5Z,8Z,11Z,13E)-OH(15S)/20:1(11Z)); PC(20:4(5Z,8Z,11Z,13E)-OH(15S)/20:2(11Z,14Z)); PC(20:4(5Z,8Z,11Z,13E)-OH(15S)/20:3(5Z,8Z,11Z)); PC(20:4(5Z,8Z,11Z,13E)-OH(15S)/20:3(8Z,11Z,14Z)); PC(20:4(5Z,8Z,11Z,13E)-OH(15S)/20:4(5Z,8Z,11Z,14Z)); PC(20:4(5Z,8Z,11Z,13E)-OH(15S)/20:4(8Z,11Z,14Z,17Z)); PC(20:4(5Z,8Z,11Z,13E)-OH(15S)/20:5(5Z,8Z,11Z,14Z,17Z)); PC(20:4(5Z,8Z,11Z,13E)-OH(15S)/22:0); PC(20:4(5Z,8Z,11Z,13E)-OH(15S)/22:1(13Z)); PC(20:4(5Z,8Z,11Z,13E)-OH(15S)/22:2(13Z,16Z)); PC(20:4(5Z,8Z,11Z,13E)-OH(15S)/22:3(10Z,13Z,16Z)); PC(20:4(5Z,8Z,11Z,13E)-OH(15S)/22:4(7Z,10Z,13Z,16Z)); PC(20:4(5Z,8Z,11Z,13E)-OH(15S)/22:5(4Z,7Z,10Z,13Z,16Z)); PC(20:4(5Z,8Z,11Z,13E)-OH(15S)/22:5(7Z,10Z,13Z,16Z,19Z)); PC(20:4(5Z,8Z,11Z,13E)-OH(15S)/22:6(4Z,7Z,10Z,13Z,16Z,19Z)); PC(20:4(5Z,8Z,11Z,13E)-OH(15S)/24:0); PC(20:4(5Z,8Z,11Z,13E)-OH(15S)/24:1(15Z)); PC(20:4(5Z,8Z,11Z,13E)-OH(15S)/2:0); PC(20:4(5Z,8Z,11Z,13E)-OH(15S)/DiMe(11,3)); PC(20:4(5Z,8Z,11Z,13E)-OH(15S)/DiMe(11,5)); PC(20:4(5Z,8Z,11Z,13E)-OH(15S)/DiMe(13,5)); PC(20:4(5Z,8Z,11Z,13E)-OH(15S)/DiMe(9,3)); PC(20:4(5Z,8Z,11Z,13E)-OH(15S)/DiMe(9,5)); PC(20:4(5Z,8Z,11Z,13E)-OH(15S)/P-16:0); PC(20:4(5Z,8Z,11Z,13E)-OH(15S)/P-18:0); PC(20:4(5Z,8Z,11Z,13E)-OH(15S)/P-18:1(11Z)); PC(20:4(5Z,8Z,11Z,13E)-OH(15S)/P-18:1(9Z)); PC(20:4(5Z,8Z,11Z,14Z)-OH(16R)/14:0); PC(20:4(5Z,8Z,11Z,14Z)-OH(16R)/14:1(9Z)); PC(20:4(5Z,8Z,11Z,14Z)-OH(16R)/15:0); PC(20:4(5Z,8Z,11Z,14Z)-OH(16R)/16:0); PC(20:4(5Z,8Z,11Z,14Z)-OH(16R)/16:1(9Z)); PC(20:4(5Z,8Z,11Z,14Z)-OH(16R)/17:0); PC(20:4(5Z,8Z,11Z,14Z)-OH(16R)/18:0); PC(20:4(5Z,8Z,11Z,14Z)-OH(16R)/18:1(11Z)); PC(20:4(5Z,8Z,11Z,14Z)-OH(16R)/18:1(9Z)); PC(20:4(5Z,8Z,11Z,14Z)-OH(16R)/18:2(9Z,12Z)); PC(20:4(5Z,8Z,11Z,14Z)-OH(16R)/18:3(6Z,9Z,12Z)); PC(20:4(5Z,8Z,11Z,14Z)-OH(16R)/18:3(9Z,12Z,15Z)); PC(20:4(5Z,8Z,11Z,14Z)-OH(16R)/18:4(6Z,9Z,12Z,15Z)); PC(20:4(5Z,8Z,11Z,14Z)-OH(16R)/20:0); PC(20:4(5Z,8Z,11Z,14Z)-OH(16R)/20:1(11Z)); PC(20:4(5Z,8Z,11Z,14Z)-OH(16R)/20:2(11Z,14Z)); PC(20:4(5Z,8Z,11Z,14Z)-OH(16R)/20:3(5Z,8Z,11Z)); PC(20:4(5Z,8Z,11Z,14Z)-OH(16R)/20:3(8Z,11Z,14Z)); PC(20:4(5Z,8Z,11Z,14Z)-OH(16R)/20:4(5Z,8Z,11Z,14Z)); PC(20:4(5Z,8Z,11Z,14Z)-OH(16R)/20:4(8Z,11Z,14Z,17Z)); PC(20:4(5Z,8Z,11Z,14Z)-OH(16R)/20:5(5Z,8Z,11Z,14Z,17Z)); PC(20:4(5Z,8Z,11Z,14Z)-OH(16R)/22:0); PC(20:4(5Z,8Z,11Z,14Z)-OH(16R)/22:1(13Z)); PC(20:4(5Z,8Z,11Z,14Z)-OH(16R)/22:2(13Z,16Z)); PC(20:4(5Z,8Z,11Z,14Z)-OH(16R)/22:3(10Z,13Z,16Z)); PC(20:4(5Z,8Z,11Z,14Z)-OH(16R)/22:4(7Z,10Z,13Z,16Z)); PC(20:4(5Z,8Z,11Z,14Z)-OH(16R)/22:5(4Z,7Z,10Z,13Z,16Z)); PC(20:4(5Z,8Z,11Z,14Z)-OH(16R)/22:5(7Z,10Z,13Z,16Z,19Z)); PC(20:4(5Z,8Z,11Z,14Z)-OH(16R)/22:6(4Z,7Z,10Z,13Z,16Z,19Z)); PC(20:4(5Z,8Z,11Z,14Z)-OH(16R)/24:0); PC(20:4(5Z,8Z,11Z,14Z)-OH(16R)/24:1(15Z)); PC(20:4(5Z,8Z,11Z,14Z)-OH(16R)/2:0); PC(20:4(5Z,8Z,11Z,14Z)-OH(16R)/DiMe(11,3)); PC(20:4(5Z,8Z,11Z,14Z)-OH(16R)/DiMe(11,5)); PC(20:4(5Z,8Z,11Z,14Z)-OH(16R)/DiMe(13,5)); PC(20:4(5Z,8Z,11Z,14Z)-OH(16R)/DiMe(9,3)); PC(20:4(5Z,8Z,11Z,14Z)-OH(16R)/DiMe(9,5)); PC(20:4(5Z,8Z,11Z,14Z)-OH(16R)/P-16:0); PC(20:4(5Z,8Z,11Z,14Z)-OH(16R)/P-18:0); PC(20:4(5Z,8Z,11Z,14Z)-OH(16R)/P-18:1(11Z)); PC(20:4(5Z,8Z,11Z,14Z)-OH(16R)/P-18:1(9Z)); PC(20:4(5Z,8Z,11Z,14Z)-OH(17)/14:0); PC(20:4(5Z,8Z,11Z,14Z)-OH(17)/14:1(9Z)); PC(20:4(5Z,8Z,11Z,14Z)-OH(17)/15:0); PC(20:4(5Z,8Z,11Z,14Z)-OH(17)/16:0); PC(20:4(5Z,8Z,11Z,14Z)-OH(17)/16:1(9Z)); PC(20:4(5Z,8Z,11Z,14Z)-OH(17)/17:0); PC(20:4(5Z,8Z,11Z,14Z)-OH(17)/18:0); PC(20:4(5Z,8Z,11Z,14Z)-OH(17)/18:1(11Z)); PC(20:4(5Z,8Z,11Z,14Z)-OH(17)/18:1(9Z)); PC(20:4(5Z,8Z,11Z,14Z)-OH(17)/18:2(9Z,12Z)); PC(20:4(5Z,8Z,11Z,14Z)-OH(17)/18:3(6Z,9Z,12Z)); PC(20:4(5Z,8Z,11Z,14Z)-OH(17)/18:3(9Z,12Z,15Z)); PC(20:4(5Z,8Z,11Z,14Z)-OH(17)/18:4(6Z,9Z,12Z,15Z)); PC(20:4(5Z,8Z,11Z,14Z)-OH(17)/20:0); PC(20:4(5Z,8Z,11Z,14Z)-OH(17)/20:1(11Z)); PC(20:4(5Z,8Z,11Z,14Z)-OH(17)/20:2(11Z,14Z)); PC(20:4(5Z,8Z,11Z,14Z)-OH(17)/20:3(5Z,8Z,11Z)); PC(20:4(5Z,8Z,11Z,14Z)-OH(17)/20:3(8Z,11Z,14Z)); PC(20:4(5Z,8Z,11Z,14Z)-OH(17)/20:4(5Z,8Z,11Z,14Z)); PC(20:4(5Z,8Z,11Z,14Z)-OH(17)/20:4(8Z,11Z,14Z,17Z)); PC(20:4(5Z,8Z,11Z,14Z)-OH(17)/20:5(5Z,8Z,11Z,14Z,17Z)); PC(20:4(5Z,8Z,11Z,14Z)-OH(17)/22:0); PC(20:4(5Z,8Z,11Z,14Z)-OH(17)/22:1(13Z)); PC(20:4(5Z,8Z,11Z,14Z)-OH(17)/22:2(13Z,16Z)); PC(20:4(5Z,8Z,11Z,14Z)-OH(17)/22:3(10Z,13Z,16Z)); PC(20:4(5Z,8Z,11Z,14Z)-OH(17)/22:4(7Z,10Z,13Z,16Z)); PC(20:4(5Z,8Z,11Z,14Z)-OH(17)/22:5(4Z,7Z,10Z,13Z,16Z)); PC(20:4(5Z,8Z,11Z,14Z)-OH(17)/22:5(7Z,10Z,13Z,16Z,19Z)); PC(20:4(5Z,8Z,11Z,14Z)-OH(17)/22:6(4Z,7Z,10Z,13Z,16Z,19Z)); PC(20:4(5Z,8Z,11Z,14Z)-OH(17)/24:0); PC(20:4(5Z,8Z,11Z,14Z)-OH(17)/24:1(15Z)); PC(20:4(5Z,8Z,11Z,14Z)-OH(17)/2:0); PC(20:4(5Z,8Z,11Z,14Z)-OH(17)/DiMe(11,3)); PC(20:4(5Z,8Z,11Z,14Z)-OH(17)/DiMe(11,5)); PC(20:4(5Z,8Z,11Z,14Z)-OH(17)/DiMe(13,5)); PC(20:4(5Z,8Z,11Z,14Z)-OH(17)/DiMe(9,3)); PC(20:4(5Z,8Z,11Z,14Z)-OH(17)/DiMe(9,5)); PC(20:4(5Z,8Z,11Z,14Z)-OH(17)/P-16:0); PC(20:4(5Z,8Z,11Z,14Z)-OH(17)/P-18:0); PC(20:4(5Z,8Z,11Z,14Z)-OH(17)/P-18:1(11Z)); PC(20:4(5Z,8Z,11Z,14Z)-OH(17)/P-18:1(9Z)); PC(20:4(5Z,8Z,11Z,14Z)-OH(18R)/14:0); PC(20:4(5Z,8Z,11Z,14Z)-OH(18R)/14:1(9Z)); PC(20:4(5Z,8Z,11Z,14Z)-OH(18R)/15:0); PC(20:4(5Z,8Z,11Z,14Z)-OH(18R)/16:0); PC(20:4(5Z,8Z,11Z,14Z)-OH(18R)/16:1(9Z)); PC(20:4(5Z,8Z,11Z,14Z)-OH(18R)/17:0); PC(20:4(5Z,8Z,11Z,14Z)-OH(18R)/18:0); PC(20:4(5Z,8Z,11Z,14Z)-OH(18R)/18:1(11Z)); PC(20:4(5Z,8Z,11Z,14Z)-OH(18R)/18:1(9Z)); PC(20:4(5Z,8Z,11Z,14Z)-OH(18R)/18:2(9Z,12Z)); PC(20:4(5Z,8Z,11Z,14Z)-OH(18R)/18:3(6Z,9Z,12Z)); PC(20:4(5Z,8Z,11Z,14Z)-OH(18R)/18:3(9Z,12Z,15Z)); PC(20:4(5Z,8Z,11Z,14Z)-OH(18R)/18:4(6Z,9Z,12Z,15Z)); PC(20:4(5Z,8Z,11Z,14Z)-OH(18R)/20:0); PC(20:4(5Z,8Z,11Z,14Z)-OH(18R)/20:1(11Z)); PC(20:4(5Z,8Z,11Z,14Z)-OH(18R)/20:2(11Z,14Z)); PC(20:4(5Z,8Z,11Z,14Z)-OH(18R)/20:3(5Z,8Z,11Z)); PC(20:4(5Z,8Z,11Z,14Z)-OH(18R)/20:3(8Z,11Z,14Z)); PC(20:4(5Z,8Z,11Z,14Z)-OH(18R)/20:4(5Z,8Z,11Z,14Z)); PC(20:4(5Z,8Z,11Z,14Z)-OH(18R)/20:4(8Z,11Z,14Z,17Z)); PC(20:4(5Z,8Z,11Z,14Z)-OH(18R)/20:5(5Z,8Z,11Z,14Z,17Z)); PC(20:4(5Z,8Z,11Z,14Z)-OH(18R)/22:0); PC(20:4(5Z,8Z,11Z,14Z)-OH(18R)/22:1(13Z)); PC(20:4(5Z,8Z,11Z,14Z)-OH(18R)/22:2(13Z,16Z)); PC(20:4(5Z,8Z,11Z,14Z)-OH(18R)/22:3(10Z,13Z,16Z)); PC(20:4(5Z,8Z,11Z,14Z)-OH(18R)/22:4(7Z,10Z,13Z,16Z)); PC(20:4(5Z,8Z,11Z,14Z)-OH(18R)/22:5(4Z,7Z,10Z,13Z,16Z)); PC(20:4(5Z,8Z,11Z,14Z)-OH(18R)/22:5(7Z,10Z,13Z,16Z,19Z)); PC(20:4(5Z,8Z,11Z,14Z)-OH(18R)/22:6(4Z,7Z,10Z,13Z,16Z,19Z)); PC(20:4(5Z,8Z,11Z,14Z)-OH(18R)/24:0); PC(20:4(5Z,8Z,11Z,14Z)-OH(18R)/24:1(15Z)); PC(20:4(5Z,8Z,11Z,14Z)-OH(18R)/2:0); PC(20:4(5Z,8Z,11Z,14Z)-OH(18R)/DiMe(11,3)); PC(20:4(5Z,8Z,11Z,14Z)-OH(18R)/DiMe(11,5)); PC(20:4(5Z,8Z,11Z,14Z)-OH(18R)/DiMe(13,5)); PC(20:4(5Z,8Z,11Z,14Z)-OH(18R)/DiMe(9,3)); PC(20:4(5Z,8Z,11Z,14Z)-OH(18R)/DiMe(9,5)); PC(20:4(5Z,8Z,11Z,14Z)-OH(18R)/P-16:0); PC(20:4(5Z,8Z,11Z,14Z)-OH(18R)/P-18:0); PC(20:4(5Z,8Z,11Z,14Z)-OH(18R)/P-18:1(11Z)); PC(20:4(5Z,8Z,11Z,14Z)-OH(18R)/P-18:1(9Z)); PC(20:4(5Z,8Z,11Z,14Z)-OH(19S)/14:0); PC(20:4(5Z,8Z,11Z,14Z)-OH(19S)/14:1(9Z)); PC(20:4(5Z,8Z,11Z,14Z)-OH(19S)/15:0); PC(20:4(5Z,8Z,11Z,14Z)-OH(19S)/16:0); PC(20:4(5Z,8Z,11Z,14Z)-OH(19S)/16:1(9Z)); PC(20:4(5Z,8Z,11Z,14Z)-OH(19S)/17:0); PC(20:4(5Z,8Z,11Z,14Z)-OH(19S)/18:0); PC(20:4(5Z,8Z,11Z,14Z)-OH(19S)/18:1(11Z)); PC(20:4(5Z,8Z,11Z,14Z)-OH(19S)/18:1(9Z)); PC(20:4(5Z,8Z,11Z,14Z)-OH(19S)/18:2(9Z,12Z)); PC(20:4(5Z,8Z,11Z,14Z)-OH(19S)/18:3(6Z,9Z,12Z)); PC(20:4(5Z,8Z,11Z,14Z)-OH(19S)/18:3(9Z,12Z,15Z)); PC(20:4(5Z,8Z,11Z,14Z)-OH(19S)/18:4(6Z,9Z,12Z,15Z)); PC(20:4(5Z,8Z,11Z,14Z)-OH(19S)/20:0); PC(20:4(5Z,8Z,11Z,14Z)-OH(19S)/20:1(11Z)); PC(20:4(5Z,8Z,11Z,14Z)-OH(19S)/20:2(11Z,14Z)); PC(20:4(5Z,8Z,11Z,14Z)-OH(19S)/20:3(5Z,8Z,11Z)); PC(20:4(5Z,8Z,11Z,14Z)-OH(19S)/20:3(8Z,11Z,14Z)); PC(20:4(5Z,8Z,11Z,14Z)-OH(19S)/20:4(5Z,8Z,11Z,14Z)); PC(20:4(5Z,8Z,11Z,14Z)-OH(19S)/20:4(8Z,11Z,14Z,17Z)); PC(20:4(5Z,8Z,11Z,14Z)-OH(19S)/20:5(5Z,8Z,11Z,14Z,17Z)); PC(20:4(5Z,8Z,11Z,14Z)-OH(19S)/22:0); PC(20:4(5Z,8Z,11Z,14Z)-OH(19S)/22:1(13Z)); PC(20:4(5Z,8Z,11Z,14Z)-OH(19S)/22:2(13Z,16Z)); PC(20:4(5Z,8Z,11Z,14Z)-OH(19S)/22:3(10Z,13Z,16Z)); PC(20:4(5Z,8Z,11Z,14Z)-OH(19S)/22:4(7Z,10Z,13Z,16Z)); PC(20:4(5Z,8Z,11Z,14Z)-OH(19S)/22:5(4Z,7Z,10Z,13Z,16Z)); PC(20:4(5Z,8Z,11Z,14Z)-OH(19S)/22:5(7Z,10Z,13Z,16Z,19Z)); PC(20:4(5Z,8Z,11Z,14Z)-OH(19S)/22:6(4Z,7Z,10Z,13Z,16Z,19Z)); PC(20:4(5Z,8Z,11Z,14Z)-OH(19S)/24:0); PC(20:4(5Z,8Z,11Z,14Z)-OH(19S)/24:1(15Z)); PC(20:4(5Z,8Z,11Z,14Z)-OH(19S)/2:0); PC(20:4(5Z,8Z,11Z,14Z)-OH(19S)/DiMe(11,3)); PC(20:4(5Z,8Z,11Z,14Z)-OH(19S)/DiMe(11,5)); PC(20:4(5Z,8Z,11Z,14Z)-OH(19S)/DiMe(13,5)); PC(20:4(5Z,8Z,11Z,14Z)-OH(19S)/DiMe(9,3)); PC(20:4(5Z,8Z,11Z,14Z)-OH(19S)/DiMe(9,5)); PC(20:4(5Z,8Z,11Z,14Z)-OH(19S)/P-16:0); PC(20:4(5Z,8Z,11Z,14Z)-OH(19S)/P-18:0); PC(20:4(5Z,8Z,11Z,14Z)-OH(19S)/P-18:1(11Z)); PC(20:4(5Z,8Z,11Z,14Z)-OH(19S)/P-18:1(9Z)); PC(20:4(5Z,8Z,11Z,14Z)-OH(20)/14:0); PC(20:4(5Z,8Z,11Z,14Z)-OH(20)/14:1(9Z)); PC(20:4(5Z,8Z,11Z,14Z)-OH(20)/15:0); PC(20:4(5Z,8Z,11Z,14Z)-OH(20)/16:0); PC(20:4(5Z,8Z,11Z,14Z)-OH(20)/16:1(9Z)); PC(20:4(5Z,8Z,11Z,14Z)-OH(20)/17:0); PC(20:4(5Z,8Z,11Z,14Z)-OH(20)/18:0); PC(20:4(5Z,8Z,11Z,14Z)-OH(20)/18:1(11Z)); PC(20:4(5Z,8Z,11Z,14Z)-OH(20)/18:1(9Z)); PC(20:4(5Z,8Z,11Z,14Z)-OH(20)/18:2(9Z,12Z)); PC(20:4(5Z,8Z,11Z,14Z)-OH(20)/18:3(6Z,9Z,12Z)); PC(20:4(5Z,8Z,11Z,14Z)-OH(20)/18:3(9Z,12Z,15Z)); PC(20:4(5Z,8Z,11Z,14Z)-OH(20)/18:4(6Z,9Z,12Z,15Z)); PC(20:4(5Z,8Z,11Z,14Z)-OH(20)/20:0); PC(20:4(5Z,8Z,11Z,14Z)-OH(20)/20:1(11Z)); PC(20:4(5Z,8Z,11Z,14Z)-OH(20)/20:2(11Z,14Z)); PC(20:4(5Z,8Z,11Z,14Z)-OH(20)/20:3(5Z,8Z,11Z)); PC(20:4(5Z,8Z,11Z,14Z)-OH(20)/20:3(8Z,11Z,14Z)); PC(20:4(5Z,8Z,11Z,14Z)-OH(20)/20:4(5Z,8Z,11Z,14Z)); PC(20:4(5Z,8Z,11Z,14Z)-OH(20)/20:4(8Z,11Z,14Z,17Z)); PC(20:4(5Z,8Z,11Z,14Z)-OH(20)/20:5(5Z,8Z,11Z,14Z,17Z)); PC(20:4(5Z,8Z,11Z,14Z)-OH(20)/22:0); PC(20:4(5Z,8Z,11Z,14Z)-OH(20)/22:1(13Z)); PC(20:4(5Z,8Z,11Z,14Z)-OH(20)/22:2(13Z,16Z)); PC(20:4(5Z,8Z,11Z,14Z)-OH(20)/22:3(10Z,13Z,16Z)); PC(20:4(5Z,8Z,11Z,14Z)-OH(20)/22:4(7Z,10Z,13Z,16Z)); PC(20:4(5Z,8Z,11Z,14Z)-OH(20)/22:5(4Z,7Z,10Z,13Z,16Z)); PC(20:4(5Z,8Z,11Z,14Z)-OH(20)/22:5(7Z,10Z,13Z,16Z,19Z)); PC(20:4(5Z,8Z,11Z,14Z)-OH(20)/22:6(4Z,7Z,10Z,13Z,16Z,19Z)); PC(20:4(5Z,8Z,11Z,14Z)-OH(20)/24:0); PC(20:4(5Z,8Z,11Z,14Z)-OH(20)/24:1(15Z)); PC(20:4(5Z,8Z,11Z,14Z)-OH(20)/2:0); PC(20:4(5Z,8Z,11Z,14Z)-OH(20)/DiMe(11,3)); PC(20:4(5Z,8Z,11Z,14Z)-OH(20)/DiMe(11,5)); PC(20:4(5Z,8Z,11Z,14Z)-OH(20)/DiMe(13,5)); PC(20:4(5Z,8Z,11Z,14Z)-OH(20)/DiMe(9,3)); PC(20:4(5Z,8Z,11Z,14Z)-OH(20)/DiMe(9,5)); PC(20:4(5Z,8Z,11Z,14Z)-OH(20)/P-16:0); PC(20:4(5Z,8Z,11Z,14Z)-OH(20)/P-18:0); PC(20:4(5Z,8Z,11Z,14Z)-OH(20)/P-18:1(11Z)); PC(20:4(5Z,8Z,11Z,14Z)-OH(20)/P-18:1(9Z)); PC(20:4(5Z,8Z,11Z,14Z)/18:1(12Z)-2OH(9,10)); PC(20:4(5Z,8Z,11Z,14Z)/18:1(12Z)-O(9S,10R)); PC(20:4(5Z,8Z,11Z,14Z)/18:1(9Z)-O(12,13)); PC(20:4(5Z,8Z,11Z,14Z)/18:2(10E,12Z)+=O(9)); PC(20:4(5Z,8Z,11Z,14Z)/18:2(9Z,11E)+=O(13)); PC(20:4(5Z,8Z,11Z,14Z)/18:3(10,12,15)-OH(9)); PC(20:4(5Z,8Z,11Z,14Z)/18:3(9,11,15)-OH(13)); PC(20:4(5Z,8Z,11Z,14Z)/20:3(5Z,11Z,14Z)-O(8,9)); PC(20:4(5Z,8Z,11Z,14Z)/20:3(5Z,8Z,11Z)-O(14R,15S)); PC(20:4(5Z,8Z,11Z,14Z)/20:3(5Z,8Z,14Z)-O(11S,12R)); PC(20:4(5Z,8Z,11Z,14Z)/20:3(6,8,11)-OH(5)); PC(20:4(5Z,8Z,11Z,14Z)/20:3(8Z,11Z,14Z)-2OH(5,6)); PC(20:4(5Z,8Z,11Z,14Z)/20:3(8Z,11Z,14Z)-O(5,6)); PC(20:4(5Z,8Z,11Z,14Z)/20:4(5E,8Z,12Z,14Z)-OH(11R)); PC(20:4(5Z,8Z,11Z,14Z)/20:4(5Z,7E,11Z,14Z)-OH(9)); PC(20:4(5Z,8Z,11Z,14Z)/20:4(5Z,8Z,10E,14Z)-OH(12S)); PC(20:4(5Z,8Z,11Z,14Z)/20:4(5Z,8Z,11Z,13E)+=O(15)); PC(20:4(5Z,8Z,11Z,14Z)/20:4(5Z,8Z,11Z,13E)-OH(15S)); PC(20:4(5Z,8Z,11Z,14Z)/20:4(5Z,8Z,11Z,14Z)-OH(16R)); PC(20:4(5Z,8Z,11Z,14Z)/20:4(5Z,8Z,11Z,14Z)-OH(17)); PC(20:4(5Z,8Z,11Z,14Z)/20:4(5Z,8Z,11Z,14Z)-OH(18R)); PC(20:4(5Z,8Z,11Z,14Z)/20:4(5Z,8Z,11Z,14Z)-OH(19S)); PC(20:4(5Z,8Z,11Z,14Z)/20:4(5Z,8Z,11Z,14Z)-OH(20)); PC(20:4(5Z,8Z,11Z,14Z)/20:4(6E,8Z,11Z,13E)-2OH(5S,15S)); PC(20:4(5Z,8Z,11Z,14Z)/20:4(6E,8Z,11Z,14Z)+=O(5)); PC(20:4(5Z,8Z,11Z,14Z)/20:4(6E,8Z,11Z,14Z)-OH(5S)); PC(20:4(5Z,8Z,11Z,14Z)/20:4(6Z,8E,10E,14Z)-2OH(5S,12R)); PC(20:4(5Z,8Z,11Z,14Z)/20:4(7E,9E,11Z,13E)-3OH(5S,6R,15S)); PC(20:4(5Z,8Z,11Z,14Z)/20:4(8Z,11Z,14Z,17Z)-2OH(5S,6R)); PC(20:4(5Z,8Z,11Z,14Z)/20:5(5Z,8Z,10E,14Z,17Z)-OH(12)); PC(20:4(5Z,8Z,11Z,14Z)/20:5(5Z,8Z,11Z,14Z,16E)-OH(18)); PC(20:4(5Z,8Z,11Z,14Z)/20:5(5Z,8Z,11Z,14Z,16E)-OH(18R)); PC(20:4(5Z,8Z,11Z,14Z)/20:5(6E,8Z,11Z,14Z,17Z)-OH(5)); PC(20:4(5Z,8Z,11Z,14Z)/20:5(7Z,9Z,11E,13E,17Z)-3OH(5,6,15)); PC(20:4(5Z,8Z,11Z,14Z)/22:5(4Z,7Z,10Z,13Z,19Z)-O(16,17)); PC(20:4(5Z,8Z,11Z,14Z)/22:6(4Z,7Z,10Z,12E,16Z,19Z)-OH(14)); PC(20:4(5Z,8Z,11Z,14Z)/22:6(4Z,7Z,10Z,13E,15E,19Z)-OH(17)); PC(20:4(5Z,8Z,11Z,14Z)/22:6(4Z,7Z,11E,13Z,15E,19Z)-2OH(10S,17)); PC(20:4(5Z,8Z,11Z,14Z)/22:6(4Z,8Z,10Z,13Z,16Z,19Z)-OH(7)); PC(20:4(5Z,8Z,11Z,14Z)/22:6(5Z,7Z,10Z,13Z,16Z,19Z)-OH(4)); PC(20:4(5Z,8Z,11Z,14Z)/22:6(5Z,8E,10Z,13Z,15E,19Z)-2OH(7S, 17S)); PC(20:4(5Z,8Z,11Z,14Z)/5-iso PGF2VI); PC(20:4(5Z,8Z,11Z,14Z)/6 keto-PGF1alpha); PC(20:4(5Z,8Z,11Z,14Z)/LTE4); PC(20:4(5Z,8Z,11Z,14Z)/PGD1); PC(20:4(5Z,8Z,11Z,14Z)/PGD2); PC(20:4(5Z,8Z,11Z,14Z)/PGE1); PC(20:4(5Z,8Z,11Z,14Z)/PGE2); PC(20:4(5Z,8Z,11Z,14Z)/PGF1alpha); PC(20:4(5Z,8Z,11Z,14Z)/PGF2alpha); PC(20:4(5Z,8Z,11Z,14Z)/PGJ2); PC(20:4(5Z,8Z,11Z,14Z)/TXB2); PC(20:4(6E,8Z,11Z,13E)-2OH(5S,15S)/14:0); PC(20:4(6E,8Z,11Z,13E)-2OH(5S,15S)/14:1(9Z)); PC(20:4(6E,8Z,11Z,13E)-2OH(5S,15S)/15:0); PC(20:4(6E,8Z,11Z,13E)-2OH(5S,15S)/16:0); PC(20:4(6E,8Z,11Z,13E)-2OH(5S,15S)/16:1(9Z)); PC(20:4(6E,8Z,11Z,13E)-2OH(5S,15S)/17:0); PC(20:4(6E,8Z,11Z,13E)-2OH(5S,15S)/18:0); PC(20:4(6E,8Z,11Z,13E)-2OH(5S,15S)/18:1(11Z)); PC(20:4(6E,8Z,11Z,13E)-2OH(5S,15S)/18:1(9Z)); PC(20:4(6E,8Z,11Z,13E)-2OH(5S,15S)/18:2(9Z,12Z)); PC(20:4(6E,8Z,11Z,13E)-2OH(5S,15S)/18:3(6Z,9Z,12Z)); PC(20:4(6E,8Z,11Z,13E)-2OH(5S,15S)/18:3(9Z,12Z,15Z)); PC(20:4(6E,8Z,11Z,13E)-2OH(5S,15S)/18:4(6Z,9Z,12Z,15Z)); PC(20:4(6E,8Z,11Z,13E)-2OH(5S,15S)/20:0); PC(20:4(6E,8Z,11Z,13E)-2OH(5S,15S)/20:1(11Z)); PC(20:4(6E,8Z,11Z,13E)-2OH(5S,15S)/20:2(11Z,14Z)); PC(20:4(6E,8Z,11Z,13E)-2OH(5S,15S)/20:3(5Z,8Z,11Z)); PC(20:4(6E,8Z,11Z,13E)-2OH(5S,15S)/20:3(8Z,11Z,14Z)); PC(20:4(6E,8Z,11Z,13E)-2OH(5S,15S)/20:4(5Z,8Z,11Z,14Z)); PC(20:4(6E,8Z,11Z,13E)-2OH(5S,15S)/20:4(8Z,11Z,14Z,17Z)); PC(20:4(6E,8Z,11Z,13E)-2OH(5S,15S)/20:5(5Z,8Z,11Z,14Z,17Z)); PC(20:4(6E,8Z,11Z,13E)-2OH(5S,15S)/22:0); PC(20:4(6E,8Z,11Z,13E)-2OH(5S,15S)/22:1(13Z)); PC(20:4(6E,8Z,11Z,13E)-2OH(5S,15S)/22:2(13Z,16Z)); PC(20:4(6E,8Z,11Z,13E)-2OH(5S,15S)/22:3(10Z,13Z,16Z)); PC(20:4(6E,8Z,11Z,13E)-2OH(5S,15S)/22:4(7Z,10Z,13Z,16Z)); PC(20:4(6E,8Z,11Z,13E)-2OH(5S,15S)/22:5(4Z,7Z,10Z,13Z,16Z)); PC(20:4(6E,8Z,11Z,13E)-2OH(5S,15S)/22:5(7Z,10Z,13Z,16Z,19Z)); PC(20:4(6E,8Z,11Z,13E)-2OH(5S,15S)/22:6(4Z,7Z,10Z,13Z,16Z,19Z)); PC(20:4(6E,8Z,11Z,13E)-2OH(5S,15S)/24:0); PC(20:4(6E,8Z,11Z,13E)-2OH(5S,15S)/24:1(15Z)); PC(20:4(6E,8Z,11Z,13E)-2OH(5S,15S)/2:0); PC(20:4(6E,8Z,11Z,13E)-2OH(5S,15S)/DiMe(11,3)); PC(20:4(6E,8Z,11Z,13E)-2OH(5S,15S)/DiMe(11,5)); PC(20:4(6E,8Z,11Z,13E)-2OH(5S,15S)/DiMe(13,5)); PC(20:4(6E,8Z,11Z,13E)-2OH(5S,15S)/DiMe(9,3)); PC(20:4(6E,8Z,11Z,13E)-2OH(5S,15S)/DiMe(9,5)); PC(20:4(6E,8Z,11Z,13E)-2OH(5S,15S)/P-16:0); PC(20:4(6E,8Z,11Z,13E)-2OH(5S,15S)/P-18:0); PC(20:4(6E,8Z,11Z,13E)-2OH(5S,15S)/P-18:1(11Z)); PC(20:4(6E,8Z,11Z,13E)-2OH(5S,15S)/P-18:1(9Z)); PC(20:4(6E,8Z,11Z,14Z)+=O(5)/14:0); PC(20:4(6E,8Z,11Z,14Z)+=O(5)/14:1(9Z)); PC(20:4(6E,8Z,11Z,14Z)+=O(5)/15:0); PC(20:4(6E,8Z,11Z,14Z)+=O(5)/16:0); PC(20:4(6E,8Z,11Z,14Z)+=O(5)/16:1(9Z)); PC(20:4(6E,8Z,11Z,14Z)+=O(5)/17:0); PC(20:4(6E,8Z,11Z,14Z)+=O(5)/18:0); PC(20:4(6E,8Z,11Z,14Z)+=O(5)/18:1(11Z)); PC(20:4(6E,8Z,11Z,14Z)+=O(5)/18:1(9Z)); PC(20:4(6E,8Z,11Z,14Z)+=O(5)/18:2(9Z,12Z)); PC(20:4(6E,8Z,11Z,14Z)+=O(5)/18:3(6Z,9Z,12Z)); PC(20:4(6E,8Z,11Z,14Z)+=O(5)/18:3(9Z,12Z,15Z)); PC(20:4(6E,8Z,11Z,14Z)+=O(5)/18:4(6Z,9Z,12Z,15Z)); PC(20:4(6E,8Z,11Z,14Z)+=O(5)/20:0); PC(20:4(6E,8Z,11Z,14Z)+=O(5)/20:1(11Z)); PC(20:4(6E,8Z,11Z,14Z)+=O(5)/20:2(11Z,14Z)); PC(20:4(6E,8Z,11Z,14Z)+=O(5)/20:3(5Z,8Z,11Z)); PC(20:4(6E,8Z,11Z,14Z)+=O(5)/20:3(8Z,11Z,14Z)); PC(20:4(6E,8Z,11Z,14Z)+=O(5)/20:4(5Z,8Z,11Z,14Z)); PC(20:4(6E,8Z,11Z,14Z)+=O(5)/20:4(8Z,11Z,14Z,17Z)); PC(20:4(6E,8Z,11Z,14Z)+=O(5)/20:5(5Z,8Z,11Z,14Z,17Z)); PC(20:4(6E,8Z,11Z,14Z)+=O(5)/22:0); PC(20:4(6E,8Z,11Z,14Z)+=O(5)/22:1(13Z)); PC(20:4(6E,8Z,11Z,14Z)+=O(5)/22:2(13Z,16Z)); PC(20:4(6E,8Z,11Z,14Z)+=O(5)/22:3(10Z,13Z,16Z)); PC(20:4(6E,8Z,11Z,14Z)+=O(5)/22:4(7Z,10Z,13Z,16Z)); PC(20:4(6E,8Z,11Z,14Z)+=O(5)/22:5(4Z,7Z,10Z,13Z,16Z)); PC(20:4(6E,8Z,11Z,14Z)+=O(5)/22:5(7Z,10Z,13Z,16Z,19Z)); PC(20:4(6E,8Z,11Z,14Z)+=O(5)/22:6(4Z,7Z,10Z,13Z,16Z,19Z)); PC(20:4(6E,8Z,11Z,14Z)+=O(5)/24:0); PC(20:4(6E,8Z,11Z,14Z)+=O(5)/24:1(15Z)); PC(20:4(6E,8Z,11Z,14Z)+=O(5)/2:0); PC(20:4(6E,8Z,11Z,14Z)+=O(5)/DiMe(11,3)); PC(20:4(6E,8Z,11Z,14Z)+=O(5)/DiMe(11,5)); PC(20:4(6E,8Z,11Z,14Z)+=O(5)/DiMe(13,5)); PC(20:4(6E,8Z,11Z,14Z)+=O(5)/DiMe(9,3)); PC(20:4(6E,8Z,11Z,14Z)+=O(5)/DiMe(9,5)); PC(20:4(6E,8Z,11Z,14Z)+=O(5)/P-16:0); PC(20:4(6E,8Z,11Z,14Z)+=O(5)/P-18:0); PC(20:4(6E,8Z,11Z,14Z)+=O(5)/P-18:1(11Z)); PC(20:4(6E,8Z,11Z,14Z)+=O(5)/P-18:1(9Z)); PC(20:4(6E,8Z,11Z,14Z)-OH(5S)/14:0); PC(20:4(6E,8Z,11Z,14Z)-OH(5S)/14:1(9Z)); PC(20:4(6E,8Z,11Z,14Z)-OH(5S)/15:0); PC(20:4(6E,8Z,11Z,14Z)-OH(5S)/16:0); PC(20:4(6E,8Z,11Z,14Z)-OH(5S)/16:1(9Z)); PC(20:4(6E,8Z,11Z,14Z)-OH(5S)/17:0); PC(20:4(6E,8Z,11Z,14Z)-OH(5S)/18:0); PC(20:4(6E,8Z,11Z,14Z)-OH(5S)/18:1(11Z)); PC(20:4(6E,8Z,11Z,14Z)-OH(5S)/18:1(9Z)); PC(20:4(6E,8Z,11Z,14Z)-OH(5S)/18:2(9Z,12Z)); PC(20:4(6E,8Z,11Z,14Z)-OH(5S)/18:3(6Z,9Z,12Z)); PC(20:4(6E,8Z,11Z,14Z)-OH(5S)/18:3(9Z,12Z,15Z)); PC(20:4(6E,8Z,11Z,14Z)-OH(5S)/18:4(6Z,9Z,12Z,15Z)); PC(20:4(6E,8Z,11Z,14Z)-OH(5S)/20:0); PC(20:4(6E,8Z,11Z,14Z)-OH(5S)/20:1(11Z)); PC(20:4(6E,8Z,11Z,14Z)-OH(5S)/20:2(11Z,14Z)); PC(20:4(6E,8Z,11Z,14Z)-OH(5S)/20:3(5Z,8Z,11Z)); PC(20:4(6E,8Z,11Z,14Z)-OH(5S)/20:3(8Z,11Z,14Z)); PC(20:4(6E,8Z,11Z,14Z)-OH(5S)/20:4(5Z,8Z,11Z,14Z)); PC(20:4(6E,8Z,11Z,14Z)-OH(5S)/20:4(8Z,11Z,14Z,17Z)); PC(20:4(6E,8Z,11Z,14Z)-OH(5S)/20:5(5Z,8Z,11Z,14Z,17Z)); PC(20:4(6E,8Z,11Z,14Z)-OH(5S)/22:0); PC(20:4(6E,8Z,11Z,14Z)-OH(5S)/22:1(13Z)); PC(20:4(6E,8Z,11Z,14Z)-OH(5S)/22:2(13Z,16Z)); PC(20:4(6E,8Z,11Z,14Z)-OH(5S)/22:3(10Z,13Z,16Z)); PC(20:4(6E,8Z,11Z,14Z)-OH(5S)/22:4(7Z,10Z,13Z,16Z)); PC(20:4(6E,8Z,11Z,14Z)-OH(5S)/22:5(4Z,7Z,10Z,13Z,16Z)); PC(20:4(6E,8Z,11Z,14Z)-OH(5S)/22:5(7Z,10Z,13Z,16Z,19Z)); PC(20:4(6E,8Z,11Z,14Z)-OH(5S)/22:6(4Z,7Z,10Z,13Z,16Z,19Z)); PC(20:4(6E,8Z,11Z,14Z)-OH(5S)/24:0); PC(20:4(6E,8Z,11Z,14Z)-OH(5S)/24:1(15Z)); PC(20:4(6E,8Z,11Z,14Z)-OH(5S)/2:0); PC(20:4(6E,8Z,11Z,14Z)-OH(5S)/DiMe(11,3)); PC(20:4(6E,8Z,11Z,14Z)-OH(5S)/DiMe(11,5)); PC(20:4(6E,8Z,11Z,14Z)-OH(5S)/DiMe(13,5)); PC(20:4(6E,8Z,11Z,14Z)-OH(5S)/DiMe(9,3)); PC(20:4(6E,8Z,11Z,14Z)-OH(5S)/DiMe(9,5)); PC(20:4(6E,8Z,11Z,14Z)-OH(5S)/P-16:0); PC(20:4(6E,8Z,11Z,14Z)-OH(5S)/P-18:0); PC(20:4(6E,8Z,11Z,14Z)-OH(5S)/P-18:1(11Z)); PC(20:4(6E,8Z,11Z,14Z)-OH(5S)/P-18:1(9Z)); PC(20:4(6Z,8E,10E,14Z)-2OH(5S,12R)/14:0); PC(20:4(6Z,8E,10E,14Z)-2OH(5S,12R)/14:1(9Z)); PC(20:4(6Z,8E,10E,14Z)-2OH(5S,12R)/15:0); PC(20:4(6Z,8E,10E,14Z)-2OH(5S,12R)/16:0); PC(20:4(6Z,8E,10E,14Z)-2OH(5S,12R)/16:1(9Z)); PC(20:4(6Z,8E,10E,14Z)-2OH(5S,12R)/17:0); PC(20:4(6Z,8E,10E,14Z)-2OH(5S,12R)/18:0); PC(20:4(6Z,8E,10E,14Z)-2OH(5S,12R)/18:1(11Z)); PC(20:4(6Z,8E,10E,14Z)-2OH(5S,12R)/18:1(9Z)); PC(20:4(6Z,8E,10E,14Z)-2OH(5S,12R)/18:2(9Z,12Z)); PC(20:4(6Z,8E,10E,14Z)-2OH(5S,12R)/18:3(6Z,9Z,12Z)); PC(20:4(6Z,8E,10E,14Z)-2OH(5S,12R)/18:3(9Z,12Z,15Z)); PC(20:4(6Z,8E,10E,14Z)-2OH(5S,12R)/18:4(6Z,9Z,12Z,15Z)); PC(20:4(6Z,8E,10E,14Z)-2OH(5S,12R)/20:0); PC(20:4(6Z,8E,10E,14Z)-2OH(5S,12R)/20:1(11Z)); PC(20:4(6Z,8E,10E,14Z)-2OH(5S,12R)/20:2(11Z,14Z)); PC(20:4(6Z,8E,10E,14Z)-2OH(5S,12R)/20:3(5Z,8Z,11Z)); PC(20:4(6Z,8E,10E,14Z)-2OH(5S,12R)/20:3(8Z,11Z,14Z)); PC(20:4(6Z,8E,10E,14Z)-2OH(5S,12R)/20:4(5Z,8Z,11Z,14Z)); PC(20:4(6Z,8E,10E,14Z)-2OH(5S,12R)/20:4(8Z,11Z,14Z,17Z)); PC(20:4(6Z,8E,10E,14Z)-2OH(5S,12R)/20:5(5Z,8Z,11Z,14Z,17Z)); PC(20:4(6Z,8E,10E,14Z)-2OH(5S,12R)/22:0); PC(20:4(6Z,8E,10E,14Z)-2OH(5S,12R)/22:1(13Z)); PC(20:4(6Z,8E,10E,14Z)-2OH(5S,12R)/22:2(13Z,16Z)); PC(20:4(6Z,8E,10E,14Z)-2OH(5S,12R)/22:3(10Z,13Z,16Z)); PC(20:4(6Z,8E,10E,14Z)-2OH(5S,12R)/22:4(7Z,10Z,13Z,16Z)); PC(20:4(6Z,8E,10E,14Z)-2OH(5S,12R)/22:5(4Z,7Z,10Z,13Z,16Z)); PC(20:4(6Z,8E,10E,14Z)-2OH(5S,12R)/22:5(7Z,10Z,13Z,16Z,19Z)); PC(20:4(6Z,8E,10E,14Z)-2OH(5S,12R)/22:6(4Z,7Z,10Z,13Z,16Z,19Z)); PC(20:4(6Z,8E,10E,14Z)-2OH(5S,12R)/24:0); PC(20:4(6Z,8E,10E,14Z)-2OH(5S,12R)/24:1(15Z)); PC(20:4(6Z,8E,10E,14Z)-2OH(5S,12R)/2:0); PC(20:4(6Z,8E,10E,14Z)-2OH(5S,12R)/DiMe(11,3)); PC(20:4(6Z,8E,10E,14Z)-2OH(5S,12R)/DiMe(11,5))